Pathway: Viral life cycle - HIV-1 - Erythrobacter litoralis HTCC2594
KEGG pathway eli03250
Organism: Erythrobacter litoralis HTCC2594 (Prokaryotes > Bacteria > Alphaproteobacteria > Erythrobacter)
The steps and any description are KEGG's general ones. This genome's genes are matched to them by orthology.
Class: Genetic Information Processing > Information processing in viruses

## Genes
  ELI_07135: peptidyl-prolyl cis-trans isomerase A [K03767; EC 5.2.1.8]
